A KEGG organism pathway
Organism: Ignavigranum ruoffiae (Prokaryotes > Bacteria > Bacilli > Ignavigranum)
Genes are placed on KEGG's reference pathway by orthology. The organism may not use every step.
Only part of this genome's gene assignments is listed here.

Reaction sequence 1:
1. D-Fructose 6-phosphate + D-Glyceraldehyde 3-phosphate <=> D-Erythrose 4-phosphate + D-Xylulose 5-phosphate (R01067, EC 2.2.1.1). Catalysed by transketolase: tkt (M0R79_01115).
2. D-Erythrose 4-phosphate + D-Fructose 6-phosphate <=> Sedoheptulose 7-phosphate + D-Glyceraldehyde 3-phosphate. Sedoheptulose 7-phosphate + D-Glyceraldehyde 3-phosphate <=> D-Erythrose 4-phosphate + D-Fructose 6-phosphate (R08575, EC 2.2.1.2). Catalysed by transaldolase: fsa (M0R79_01120).
3. Sedoheptulose 7-phosphate + D-Glyceraldehyde 3-phosphate <=> D-Ribose 5-phosphate + D-Xylulose 5-phosphate (R01641, EC 2.2.1.1). Catalysed by transketolase: tkt.
4. D-Xylulose 5-phosphate <=> D-Ribulose 5-phosphate. D-Ribulose 5-phosphate <=> D-Xylulose 5-phosphate (R01529, EC 5.1.3.1). Catalysed by ribulose-phosphate 3-epimerase: rpe (M0R79_07135).
5. D-Ribulose 5-phosphate <=> D-Ribose 5-phosphate. D-Ribose 5-phosphate <=> D-Ribulose 5-phosphate (R01056, EC 5.3.1.6). Catalysed by ribose 5-phosphate isomerase A: rpiA (M0R79_01615).

Reaction sequence 2:
1. L-Serine => O-Acetyl-L-serine. L-Serine + Acetyl-CoA <=> O-Acetyl-L-serine + CoA (R00586, EC 2.3.1.30). Catalysed by serine O-acetyltransferase: M0R79_09020.
2. O-Acetyl-L-serine + Hydrogen sulfide => L-Cysteine. O-Acetyl-L-serine + Hydrogen sulfide <=> L-Cysteine + Acetate (R00897, EC 2.5.1.47). Catalysed by cysteine synthase: cysK (M0R79_09025).

Reaction sequence 3:
1. Acetyl-CoA <=> Acetyl phosphate. Acetyl-CoA + Orthophosphate <=> CoA + Acetyl phosphate (R00230, EC 2.3.1.8). Catalysed by phosphate acetyltransferase: pta (M0R79_01800).
2. Acetyl phosphate <=> Acetate. ATP + Acetate <=> ADP + Acetyl phosphate (R00315, EC 2.7.2.1). Catalysed by acetate kinase: M0R79_06805.

Reaction sequence 4 (genes listed for only part of it):
1. beta-D-Glucose 6-phosphate => D-Glucono-1,5-lactone 6-phosphate. beta-D-Glucose 6-phosphate + NADP+ <=> D-Glucono-1,5-lactone 6-phosphate + NADPH + H+ (R02736, EC 1.1.1.363, 1.1.1.49). Catalysed by glucose-6-phosphate 1-dehydrogenase: zwf (M0R79_08315). Alternatively: beta-D-Glucose 6-phosphate + NAD+ <=> D-Glucono-1,5-lactone 6-phosphate + NADH + H+ (R10907, EC 1.1.1.363). Catalysed by glucose-6-phosphate 1-dehydrogenase: zwf.
2. D-Glucono-1,5-lactone 6-phosphate => 6-Phospho-D-gluconate. Reaction R02035.
3. 6-Phospho-D-gluconate => D-Ribulose 5-phosphate. 6-Phospho-D-gluconate + NADP+ <=> D-Ribulose 5-phosphate + CO2 + NADPH + H+ (R01528, EC 1.1.1.44). Catalysed by 6-phosphogluconate dehydrogenase: gndA (M0R79_08215). Alternatively: 6-Phospho-D-gluconate + NAD+ <=> D-Ribulose 5-phosphate + CO2 + NADH + H+ (R10221, EC 1.1.1.343). Catalysed by 6-phosphogluconate dehydrogenase: gndA.
4. D-Ribulose 5-phosphate <=> D-Xylulose 5-phosphate. Reaction R01529 (rpe), as in step 4 of reaction sequence 1.
5. From the product of step 3: D-Ribulose 5-phosphate <=> D-Ribose 5-phosphate. Reaction R01056 (rpiA), as in step 5 of reaction sequence 1.
6. D-Ribose 5-phosphate + D-Xylulose 5-phosphate <=> Sedoheptulose 7-phosphate + D-Glyceraldehyde 3-phosphate. Reaction R01641 (tkt), as in step 3 of reaction sequence 1.
7. Sedoheptulose 7-phosphate + D-Glyceraldehyde 3-phosphate <=> D-Erythrose 4-phosphate + D-Fructose 6-phosphate. Reaction R08575 (fsa), as in step 2 of reaction sequence 1.
8. D-Erythrose 4-phosphate + D-Xylulose 5-phosphate <=> D-Fructose 6-phosphate + D-Glyceraldehyde 3-phosphate. Reaction R01067 (tkt), as in step 1 of reaction sequence 1.
9. D-Fructose 6-phosphate <=> alpha-D-Glucose 6-phosphate. Reaction R13199.
10. alpha-D-Glucose 6-phosphate => beta-D-Glucose 6-phosphate. Reaction R02739.

Further reactions:
* Fumarate <=> (S)-Malate. (S)-Malate <=> Fumarate + H2O (R01082, EC 4.2.1.2). Catalysed by fumarate hydratase, class II: fumC (M0R79_00045).
* Acetoacetyl-CoA <=> Acetyl-CoA. 2 Acetyl-CoA <=> CoA + Acetoacetyl-CoA (R00238, EC 2.3.1.9). Catalysed by acetyl-CoA C-acetyltransferase: M0R79_04760.
* Pyruvate => Phosphoenolpyruvate. ATP + Pyruvate + H2O <=> AMP + Phosphoenolpyruvate + Orthophosphate (R00199, EC 2.7.9.2). Catalysed by pyruvate, water dikinase: M0R79_02380.
* 3-Phospho-D-glyceroyl phosphate <=> D-Glyceraldehyde 3-phosphate. D-Glyceraldehyde 3-phosphate + Orthophosphate + NAD+ <=> 3-Phospho-D-glyceroyl phosphate + NADH + H+ (R01061, EC 1.2.1.12). Catalysed by glyceraldehyde 3-phosphate dehydrogenase (phosphorylating): gap (M0R79_00145), gap (M0R79_00155).
* Pyruvate => Phosphoenolpyruvate. ATP + Pyruvate + Orthophosphate <=> AMP + Phosphoenolpyruvate + Diphosphate (R00206, EC 2.7.9.1). Catalysed by pyruvate, orthophosphate dikinase: ppdK (M0R79_06235).
* D-Fructose 6-phosphate => D-Fructose 1,6-bisphosphate. ATP + D-Fructose 6-phosphate <=> ADP + D-Fructose 1,6-bisphosphate (R00756, EC 2.7.1.11). Catalysed by 6-phosphofructokinase 1: pfkA (M0R79_08115).
* 3-Phospho-D-glycerate <=> 2-Phospho-D-glycerate. 2-Phospho-D-glycerate <=> 3-Phospho-D-glycerate (R01518, EC 5.4.2.12). Catalysed by 2,3-bisphosphoglycerate-independent phosphoglycerate mutase: gpmI (M0R79_00130).
* 2-Phospho-D-glycerate <=> Phosphoenolpyruvate. 2-Phospho-D-glycerate <=> Phosphoenolpyruvate + H2O (R00658, EC 4.2.1.11). Catalysed by enolase 1/2/3: eno (M0R79_00125).
* Hydrogen peroxide => Oxygen. 2 Hydrogen peroxide <=> Oxygen + 2 H2O (R00009, EC 1.11.1.6). Catalysed by catalase: M0R79_06595.
* Glycine => Ammonia. Glycine + Tetrahydrofolate + NAD+ <=> 5,10-Methylenetetrahydrofolate + Ammonia + CO2 + NADH + H+ (R01221, EC 1.4.1.27). Catalysed by dihydrolipoyl dehydrogenase: lpdA (M0R79_01330), lpdA (M0R79_09070).
* Formate + Tetrahydrofolate => 10-Formyltetrahydrofolate. Tetrahydrofolate + Formate + ATP <=> ADP + Orthophosphate + 10-Formyltetrahydrofolate (R00943, EC 6.3.4.3). Catalysed by formate--tetrahydrofolate ligase: M0R79_03595.
* 2-Dehydro-3-deoxy-6-phospho-D-gluconate <=> D-Glyceraldehyde 3-phosphate + Pyruvate (R05605, EC 4.1.2.14). Catalysed by 2-dehydro-3-deoxyphosphogluconate aldolase / (4S)-4-hydroxy-2-oxoglutarate aldolase: eda (M0R79_04295).
* Dihydrolipoylprotein => Lipoylprotein. Dihydrolipoylprotein + NAD+ <=> Lipoylprotein + NADH + H+ (R03815, EC 1.8.1.4). Catalysed by dihydrolipoyl dehydrogenase: lpdA.
* Pyruvate => Acetyl-CoA. Pyruvate + CoA + NAD+ <=> Acetyl-CoA + CO2 + NADH + H+ (R00209, EC 1.2.1.104). Catalysed by pyruvate dehydrogenase E1 component subunit alpha: pdhA (M0R79_09085); pyruvate dehydrogenase E1 component subunit beta: M0R79_09080; dihydrolipoyl dehydrogenase: lpdA; pyruvate dehydrogenase E2 component (dihydrolipoyllysine-residue acetyltransferase): M0R79_09075.
* (S)-3-Hydroxybutanoyl-CoA <=> Acetoacetyl-CoA. (S)-3-Hydroxybutanoyl-CoA + NADP+ <=> Acetoacetyl-CoA + NADPH + H+ (R01976, EC 1.1.1.157). Catalysed by 3-hydroxybutyryl-CoA dehydrogenase: M0R79_04765, M0R79_04920.
* 2-Oxoglutarate => Succinyl-CoA. 2-Oxoglutarate + CoA + NAD+ <=> Succinyl-CoA + CO2 + NADH + H+ (R08549, EC 1.2.1.105). Catalysed by dihydrolipoyl dehydrogenase: lpdA.
* L-Serine => Ammonia + Pyruvate. L-Serine <=> Pyruvate + Ammonia (R00220, EC 4.3.1.17, 4.3.1.19). Catalysed by L-serine dehydratase: sdaAA (M0R79_04655); threonine dehydratase: tdcB (M0R79_08680).
* Ammonia => Carbamoyl phosphate. ATP + Ammonia + HCO3- <=> ADP + Carbamoyl phosphate + H2O (R00150, EC 2.7.2.2). Catalysed by carbamate kinase: arcC (M0R79_04885).
* Formaldehyde => Formate. S-Formylglutathione + H2O <=> Formate + Glutathione (R00527, EC 3.1.2.12). Catalysed by S-formylglutathione hydrolase: fghA (M0R79_04465).

This pathway is Carbon metabolism - Ignavigranum ruoffiae.
KEGG pathway iru01200
Class: Pathway map

Modules complete in this genome:
* Cysteine biosynthesis, serine => cysteine (M00021)
* Glycolysis, core module involving three-carbon compounds (M00002)
* Pentose phosphate pathway, non-oxidative phase, fructose-6P => ribose-5P (M00007)
* Phosphate acetyltransferase-acetate kinase pathway, acetyl-CoA => acetate (M00579)
* Pyruvate oxidation, pyruvate => acetyl-CoA (M00307)
